1965587.0 (lanl/friendlyNets): Fructose and mannose metabolism
Organism: Anaeromassilibacillus sp. An200
10 reactions and 12 genes.
The model file names no subsystems; reactions are grouped by the subsystem or pathway that their identifiers have in BiGG, VMH, KEGG or MetaCyc, so a group may be only a fragment of its pathway.

1. ATP:D-fructose-1-phosphate 6-phosphotransferase (rxn01492_c0), EC 2.7.1.56
   ATP + D-fructose-1-phosphate -> ADP + H+ + D-fructose-1,6-bisphosphate  (cytosol)
   Genes: WP_087241656.1

2. D-Fructose 1-phosphate D-glyceraldehyde-3-phosphate-lyase (rxn01870_c0), EC 4.1.2.13
   D-fructose-1-phosphate <-> D-Glyceraldehyde + Glycerone-phosphate  (cytosol)
   Genes: WP_087241844.1 or WP_087237410.1

3. L-Rhamnulose-1-phosphate lactaldehyde-lyase (rxn01621_c0), EC 4.1.2.19
   L-Rhamnulose 1-phosphate <-> Glycerone-phosphate + L-Lactaldehyde  (cytosol)
   Genes: WP_087237922.1

4. D-Glucitol:NAD+ 2-oxidoreductase (rxn00634_c0), EC 1.1.1.124, 1.1.1.138, 1.1.1.14
   Sorbitol + NAD <-> NADH + H+ + D-Fructose  (cytosol)
   Genes: WP_087239665.1

5. L-fucose aldose-ketose-isomerase (rxn02263_c0), EC 5.3.1.25, 5.3.1.3
   L-Fucose <-> L-Fuculose  (cytosol)
   Genes: WP_087238765.1

6. L-Rhamnose ketol-isomerase (rxn01761_c0), EC 5.3.1.14
   L-Rhamnose <-> L-Rhamnulose  (cytosol)
   Genes: WP_087237921.1

7. ATP:L-rhamnulose 1-phosphotransferase (rxn02161_c0), EC 2.7.1.5
   L-Rhamnulose + ATP -> L-Rhamnulose 1-phosphate + ADP + H+  (cytosol)
   Genes: WP_087238767.1 or WP_242969375.1

8. L-Rhamnose ketol-isomerase (rxn15337_c0), EC 5.3.1.14
   beta-L-Rhamnose <-> L-Rhamnulose  (cytosol)
   Genes: WP_087237921.1

9. L-Rhamnose ketol-isomerase (rxn15338_c0), EC 5.3.1.14
   alpha-L-Rhamnose <-> L-Rhamnulose  (cytosol)
   Genes: WP_087237921.1

10. D-Mannose 6-phosphate 1,6-phosphomutase (rxn01329_c0), EC 5.4.2.8
   D-mannose-6-phosphate <-> D-Mannose1-phosphate  (cytosol)
   Genes: WP_087240008.1 or WP_087240552.1 or WP_087237553.1

Genes: WP_087241656.1, WP_087238767.1, WP_242969375.1, WP_087241844.1, WP_087237410.1, WP_087239665.1, WP_087238765.1, WP_087237921.1, WP_087237922.1, WP_087240008.1, WP_087240552.1, WP_087237553.1